Exchange and demand reactions in Mus musculus
Subsystem of Mus musculus (BaloniLab/iMiceBrain), a genome-scale metabolic model of Mus musculus. It holds 2 reactions.

Boundary reactions, cytoplasm, both ways: CMP-N-glycoloylneuraminate; NeuNGc.